Nitrogen cycle - Haloferax volcanii SVX82
KEGG pathway hln01310
Organism: Haloferax volcanii SVX82 (Prokaryotes > Archaea > Methanobacteriota > Haloferax)
Derived from the reference map by orthology, which does not show that the pathway is active here.
Class: Pathway map

Assimilatory nitrate reduction, nitrate => ammonia (module M00531, complete in this genome):
1. Nitrate => Nitrite. Nitrite + Acceptor + H2O <=> Nitrate + Reduced acceptor (R00798, EC 1.7.99.-). Catalysed by assimilatory nitrate reductase catalytic subunit: nasa (SVXHx_2709).
2. Nitrite => Ammonia. Ammonia + 2 H2O + 6 Oxidized ferredoxin <=> Nitrite + 6 Reduced ferredoxin + 6 H+ (R00790, EC 1.7.7.1). Catalysed by ferredoxin-nitrite reductase: nira (SVXHx_2707), nira2 (SVXHx_2775).

Further reactions:
- Nitrite => Nitric oxide. Nitric oxide + H2O + Ferricytochrome c <=> Nitrite + Ferrocytochrome c + H+ (R00783, EC 1.7.2.1). Catalysed by nitrite reductase (NO-forming): nirk (SVXHx_2432).
- Nitrite => Nitric oxide. Nitric oxide + H2O + Oxidized azurin <=> Nitrite + Reduced azurin + H+ (R00785, EC 1.7.2.1). Catalysed by nitrite reductase (NO-forming): nirk.
- Nitric oxide => Nitrous oxide. 2 Nitric oxide + 2 Ferrocytochrome c + 2 H+ <=> Nitrous oxide + 2 Ferricytochrome c + H2O (R00294, EC 1.7.2.5). Catalysed by nitric oxide reductase subunit B: norb (SVXHx_2424).

Modules complete in this genome:
- Assimilatory nitrate reduction, nitrate => ammonia (M00531)
